Nitrogen metabolism in an organism or community that the file does not name
Subsystem of ModelinRefCondition_s7p (SystemsBioinformatics/cbmpy), a genome-scale metabolic model of an organism or community that the file does not name. It holds 5 reactions.
The model file names no subsystems; reactions are grouped by the subsystem or pathway that their identifiers have in BiGG, VMH, KEGG or MetaCyc, so a group may be only a fragment of its pathway.

1. ferredoxin-nitrate reductase (NAR_syn), EC 1.7.7.2
   2 H+ + 2 Reduced ferredoxin + Nitrate → H2O + 2 Oxidized ferredoxin + Nitric acid  (cytosol)

2. Ferredoxin-Nitrite Reductase (NOR_syn), EC 1.7.7.1
   8 H+ + 6 Reduced ferredoxin + Nitric acid → 2 H2O + Ammonium + 6 Oxidized ferredoxin  (cytosol)

3. Cyanate aminohydrolase (CYNTAH), EC 4.2.1.104
   3 H+ + Bicarbonate + Cyanate → 2 CO2 + Ammonium  (cytosol)

4. L-glutamate_ferredoxin oxidoreductase (GLMS_syn), EC 1.4.7.1
   2 H+ + 2-Oxoglutarate + L-Glutamine + 2 Reduced ferredoxin → 2 L-Glutamate + 2 Oxidized ferredoxin  (cytosol)

5. glycine cleavage system, cytosol (GLYCL_2), EC 1.4.4.2, 1.8.1.4, 2.1.2.10
   Nicotinamide adenine dinucleotide - reduced + CO2 + Ammonium + 5,10-Methylenetetrahydrofolate → Nicotinamide adenine dinucleotide + 5,6,7,8-Tetrahydrofolate + Glycine  (cytosol)